A KEGG organism pathway
Organism: Staphylococcus aureus subsp. aureus N315 (MRSA/VSSA) (Prokaryotes > Bacteria > Bacilli > Staphylococcus)
Derived from the reference map by orthology, which does not show that the pathway is active here.

[Reactions]
* D-Ribose 5-phosphate + D-Glyceraldehyde 3-phosphate + L-Glutamine => Pyridoxal phosphate. D-Ribose 5-phosphate + D-Glyceraldehyde 3-phosphate + L-Glutamine <=> Pyridoxal phosphate + L-Glutamate + 3 H2O + Orthophosphate (R10089, EC 4.3.3.6). Catalysed by pyridoxal 5'-phosphate synthase pdxS subunit: SA0477; pyridoxal 5'-phosphate synthase pdxT subunit: SA0478.
* O-Phospho-4-hydroxy-L-threonine => 4-Hydroxy-L-threonine. O-Phospho-4-hydroxy-L-threonine + H2O <=> 4-Hydroxy-L-threonine + Orthophosphate (R05086, EC 4.2.3.1). Catalysed by threonine synthase: thrC (SA1165).
* Pyridoxal => Pyridoxal phosphate. ATP + Pyridoxal <=> ADP + Pyridoxal phosphate (R00174, EC 2.7.1.35). Catalysed by pyridoxine kinase: ORFID:SA0537 (SA0537).
* Pyridoxine => Pyridoxine phosphate. ATP + Pyridoxine <=> ADP + Pyridoxine phosphate (R01909, EC 2.7.1.35). Catalysed by pyridoxine kinase: ORFID:SA0537.
* Pyridoxamine => Pyridoxamine phosphate. ATP + Pyridoxamine <=> ADP + Pyridoxamine phosphate (R02493, EC 2.7.1.35). Catalysed by pyridoxine kinase: ORFID:SA0537.

Name of this pathway: Vitamin B6 metabolism - Staphylococcus aureus subsp. aureus N315 (MRSA/VSSA)
KEGG pathway sau00750
Class: Metabolism > Metabolism of cofactors and vitamins

[Modules complete in this genome]
* Pyridoxal phosphate biosynthesis, R5P + glyceraldehyde-3P + glutamine => pyridoxal-P (M00916)
